Pathway: Aminoacyl-tRNA biosynthesis - Trypanosoma brucei gambiense
KEGG pathway tbg00970
Organism: Trypanosoma brucei gambiense (Eukaryotes > Protists > Euglenozoa > Kinetoplasts)
Derived from the reference map by orthology, which does not show that the pathway is active here.
Class: Genetic Information Processing > Translation

## Reactions
  L-Tyrosine => L-Tyrosyl-tRNA(Tyr). ATP + L-Tyrosine + tRNA(Tyr) <=> AMP + Diphosphate + L-Tyrosyl-tRNA(Tyr) (R02918, EC 6.1.1.1). Catalysed by tyrosyl-tRNA synthetase: TbgDal_VII4020.
  L-Alanine => L-Alanyl-tRNA. ATP + L-Alanine + tRNA(Ala) <=> AMP + Diphosphate + L-Alanyl-tRNA (R03038, EC 6.1.1.7). Catalysed by alanyl-tRNA synthetase: TbgDal_VI390.
  L-Arginine => L-Arginyl-tRNA(Arg). ATP + L-Arginine + tRNA(Arg) <=> AMP + Diphosphate + L-Arginyl-tRNA(Arg) (R03646, EC 6.1.1.19). Catalysed by arginyl-tRNA synthetase: TbgDal_XI2170.
  L-Asparagine => L-Asparaginyl-tRNA(Asn). ATP + L-Asparagine + tRNA(Asn) <=> AMP + Diphosphate + L-Asparaginyl-tRNA(Asn) (R03648, EC 6.1.1.22). Catalysed by asparaginyl-tRNA synthetase: TbgDal_IV2280.
  L-Cysteine => L-Cysteinyl-tRNA(Cys). ATP + L-Cysteine + tRNA(Cys) <=> AMP + Diphosphate + L-Cysteinyl-tRNA(Cys) (R03650, EC 6.1.1.16). Catalysed by cysteinyl-tRNA synthetase: TbgDal_VI720.
  L-Glutamine => Glutaminyl-tRNA. ATP + L-Glutamine + tRNA(Gln) <=> AMP + Diphosphate + Glutaminyl-tRNA (R03652, EC 6.1.1.18). Catalysed by glutaminyl-tRNA synthetase: TbgDal_IX2750.
  Glycine => Glycyl-tRNA(Gly). ATP + Glycine + tRNA(Gly) <=> AMP + Diphosphate + Glycyl-tRNA(Gly) (R03654, EC 6.1.1.14). Catalysed by glycyl-tRNA synthetase: TbgDal_XI10820.
  L-Histidine => L-Histidyl-tRNA(His). ATP + L-Histidine + tRNA(His) <=> AMP + Diphosphate + L-Histidyl-tRNA(His) (R03655, EC 6.1.1.21). Catalysed by histidyl-tRNA synthetase: TbgDal_VI1800.
  L-Isoleucine => L-Isoleucyl-tRNA(Ile). ATP + L-Isoleucine + tRNA(Ile) <=> AMP + Diphosphate + L-Isoleucyl-tRNA(Ile) (R03656, EC 6.1.1.5). Catalysed by isoleucyl-tRNA synthetase: TbgDal_X11240.
  L-Lysine => L-Lysyl-tRNA. ATP + L-Lysine + tRNA(Lys) <=> AMP + Diphosphate + L-Lysyl-tRNA (R03658, EC 6.1.1.6). Catalysed by lysyl-tRNA synthetase, class II: TbgDal_VI1160, TbgDal_VIII1220.
  L-Methionine => L-Methionyl-tRNA. ATP + L-Methionine + tRNA(Met) <=> AMP + Diphosphate + L-Methionyl-tRNA (R03659, EC 6.1.1.10). Catalysed by methionyl-tRNA synthetase: TbgDal_X1750.
  L-Methionyl-tRNA + 10-Formyltetrahydrofolate <=> Tetrahydrofolate + N-Formylmethionyl-tRNA (R03940, EC 2.1.2.9). Catalysed by methionyl-tRNA formyltransferase: TbgDal_XI17350.
  L-Phenylalanine => L-Phenylalanyl-tRNA(Phe). ATP + L-Phenylalanine + tRNA(Phe) <=> AMP + Diphosphate + L-Phenylalanyl-tRNA(Phe) (R03660, EC 6.1.1.20). Catalysed by phenylalanyl-tRNA synthetase alpha chain: TbgDal_XI15780; phenylalanyl-tRNA synthetase beta chain: TbgDal_XI2610.
  L-Proline => L-Prolyl-tRNA(Pro). ATP + L-Proline + tRNA(Pro) <=> AMP + Diphosphate + L-Prolyl-tRNA(Pro) (R03661, EC 6.1.1.15). Catalysed by prolyl-tRNA synthetase: TbgDal_X15550.
  L-Serine => L-Seryl-tRNA(Ser). ATP + L-Serine + tRNA(Ser) <=> AMP + Diphosphate + L-Seryl-tRNA(Ser) (R03662, EC 6.1.1.11). Catalysed by seryl-tRNA synthetase: TbgDal_XI8110.
  L-Threonine => L-Threonyl-tRNA(Thr). ATP + L-Threonine + tRNA(Thr) <=> AMP + Diphosphate + L-Threonyl-tRNA(Thr) (R03663, EC 6.1.1.3). Catalysed by threonyl-tRNA synthetase: TbgDal_V1490.
  L-Tryptophan => L-Tryptophanyl-tRNA(Trp). ATP + L-Tryptophan + tRNA(Trp) <=> AMP + Diphosphate + L-Tryptophanyl-tRNA(Trp) (R03664, EC 6.1.1.2). Catalysed by tryptophanyl-tRNA synthetase: TbgDal_III6280.
  L-Valine => L-Valyl-tRNA(Val). ATP + L-Valine + tRNA(Val) <=> AMP + Diphosphate + L-Valyl-tRNA(Val) (R03665, EC 6.1.1.9). Catalysed by valyl-tRNA synthetase: TbgDal_VI4260.
  L-Aspartate => L-Aspartyl-tRNA(Asp). tRNA(Asp) + L-Aspartate + ATP <=> L-Aspartyl-tRNA(Asp) + Diphosphate + AMP (R05577, EC 6.1.1.12). Catalysed by aspartyl-tRNA synthetase: TbgDal_X1460; aspartyl-tRNA synthetase: TbgDal_VI1580.
  L-Glutamate => L-Glutamyl-tRNA(Glu). tRNA(Glu) + L-Glutamate + ATP <=> L-Glutamyl-tRNA(Glu) + Diphosphate + AMP (R05578, EC 6.1.1.17). Catalysed by glutamyl-tRNA synthetase: TbgDal_VI4410.
  L-Serine => L-Seryl-tRNA(Sec). ATP + L-Serine + tRNA(Sec) <=> AMP + Diphosphate + L-Seryl-tRNA(Sec) (R08218, EC 6.1.1.11). Catalysed by seryl-tRNA synthetase: TbgDal_XI8110.
  O-Phosphoseryl-tRNA(Sec) => L-Selenocysteinyl-tRNA(Sec). O-Phosphoseryl-tRNA(Sec) + Selenophosphoric acid + H2O <=> L-Selenocysteinyl-tRNA(Sec) + 2 Orthophosphate (R08224, EC 2.9.1.2). Catalysed by O-phospho-L-seryl-tRNASec:L-selenocysteinyl-tRNA synthase: TbgDal_XI14540.
